1307442.5 (emmamglass/Bacterial_Pathogens_GENRE_Database): Starch and sucrose metabolism
Organism: Fusobacterium hwasookii ChDC F174
13 reactions and 12 genes.
The model file names no subsystems; reactions are grouped by the subsystem or pathway that their identifiers have in BiGG, VMH, KEGG or MetaCyc, so a group may be only a fragment of its pathway.
Gene identifiers with a prefix, such as fhw:RN87_06810, appear to be sequence matches in KEGG and can belong to other species.

1. Protein-N(pai)-phosphohistidine:sugar N(pai)-phosphotransferase (rxn15449_c), EC 2.7.1.69
   Maltose + Protein N-pros-phosphohistidine ⇌ maltose-6-phosphate + Protein histidine  (cytosol)
   Genes: fhw:RN87_06810

2. Maltose-6'-phosphate 6-phosphoglucohydrolase (rxn15075_c), EC 3.2.1.122
   H2O + maltose-6-phosphate ⇌ ALPHA-D-GLUCOSE + 6-O-phosphonato-alpha-D-glucopyranose  (cytosol)
   Genes: elp:P12B_c3817

3. R06088 (rxn28256_c), EC 3.2.1.20, 3.2.1.26, 3.2.1.48
   Sucrose + H2O ⇌ FRUCTOSE + ALPHA-D-GLUCOSE  (cytosol)
   Genes: fhw:RN87_09490

4. Alpha,Alpha-Trehalose-6-Phosphate Phosphoglucohydrolase (rxn15073_c), EC 3.2.1.122
   H2O + Trehalose 6-phosphate ⇌ ALPHA-D-GLUCOSE + 6-O-phosphonato-alpha-D-glucopyranose  (cytosol)
   Genes: elp:P12B_c3817

5. rxn11965 (rxn11965_c), EC 2.7.1.69
   TRHL + Protein N-pros-phosphohistidine ⇌ Trehalose 6-phosphate + Protein histidine  (cytosol)
   Genes: fhw:RN87_06810

6. R06212 (rxn15604_c), EC 2.7.1.69
   Sucrose + Protein N-pros-phosphohistidine ⇌ 6-Phosphosucrose + Protein histidine  (cytosol)
   Genes: fhw:RN87_09485

7. Beta-Fructofuranosidase (rxn30018_c), EC 3.2.1.26
   6-Phosphosucrose + H2O ⇌ D-glucose-6-phosphate + D-Fructose  (cytosol)
   Genes: fhw:RN87_09490

8. UDP-glucose:glycogen 4-alpha-D-glucosyltransferase (rxn05800_c), EC 2.4.1.11, 2.4.1.12, 2.4.1.168
   UDP → UDP-glucose  (cytosol)
   Genes: atm:ANT_31460 or cprv:CYPRO_0450

9. D-xylose xylohydrolase (rxn15194_c), EC 3.2.1.37
   H2O → beta-D-Xylose  (cytosol)
   Genes: ecas:ECBG_00066

10. Adenosine Diphosphate Glucose Pyrophosphorylase (rxn19776_c), EC 2.7.7.27
   ATP + Glucose-1-phosphate → PPi + ADPglucose  (cytosol)
   Genes: fhw:RN87_07540 or fhw:RN87_07535

11. Glycoside Hydrolase Family 77 Protein, Located In Cytosol (rxn34307_c), EC 2.4.1.25
   Maltose ⇌ D-Glucose + Amylose  (cytosol)
   Genes: fhw:RN87_07555

12. 1,4-alpha-D-Glucan:orthophosphate alpha-D-glucosyltransferase (rxn31426_c), EC 2.4.1.1
   Glucose-1-phosphate + Amylose ⇌ Phosphate + Starch  (cytosol)
   Genes: fhw:RN87_07550 or fhw:RN87_07555

13. R09995 (rxn16841_c)
   Starch + H2O ⇌ TRHL  (cytosol)
   Genes: fhw:RN87_07255

Genes: fhw:RN87_07255, fhw:RN87_06810, atm:ANT_31460, cprv:CYPRO_0450, fhw:RN87_07550, fhw:RN87_07555, ecas:ECBG_00066, fhw:RN87_09490, fhw:RN87_07540, fhw:RN87_07535, elp:P12B_c3817, fhw:RN87_09485